One subsystem of AGORA2 Escherichia coli KTE90, a genome-scale metabolic model of Escherichia coli KTE90, version 2.01: 3 reactions and 2 genes.

1. 3-oxoadipyl-CoA thiolase, EC 2.3.1.174
   CoA + 3-Oxoadipyl-CoA -> Acetyl-CoA + Succinyl-CoA  (cytosol)

2. 1,2-dihydrodihydroxybenzoate dehydrogenase, EC 1.3.1.25
   cis-1,2-dihydroxycyclohexa-3,5-diene-1-carboxylate + NAD+ -> Catechol + CO2 + H+ + NADH  (cytosol)
   Genes: WP_000347664.1
   MetaNetX MNXR989

3. benzoylformate carboxy-lyase
   Benzoylformate + H+ <-> Benzaldehyde + CO2  (cytosol)
   Genes: WGU_RS12945

Genes: WP_000347664.1, WGU_RS12945

Subsystem: Benzoate degradation